One subsystem of EMBL GEMs Bacillus megaterium MSP20 1, a genome-scale metabolic model of Bacillus megaterium MSP20 1: 88 reactions and 111 genes.
The model file names no subsystems; reactions are grouped by the subsystem or pathway that their identifiers have in BiGG, VMH, KEGG or MetaCyc, so a group may be only a fragment of its pathway.

1. 2  hydroxymethyl phenol transport inout via proton symport
   H+ [extracellular space] + 2 Hydroxymethyl phenol [extracellular space] ⇌ H+ [cytosol] + 2 Hydroxymethyl phenol [cytosol]

2. L arabinitol transport via passive diffusion
   L Arabinitol [extracellular space] ⇌ L Arabinitol [cytosol]

3. Acetoin transport via ABC system
   ATP [cytosol] + H2O [cytosol] + R Acetoin [extracellular space] → ADP [cytosol] + H+ [cytosol] + Phosphate [cytosol] + R Acetoin [cytosol]

4. Adenosine transport in via proton symport
   Adenosine [extracellular space] + H+ [extracellular space] → Adenosine [cytosol] + H+ [cytosol]
   Genes: WP_026682769.1

5. Agmatine/putrescine antiporter (periplasm)
   Putrescine [cytosol] + Agmatine [periplasm] ⇌ Agmatine [cytosol] + Putrescine [periplasm]
   Genes: WP_026682357.1

6. Arbutin transport via PEPPyr PTS
   Phosphoenolpyruvate [cytosol] + Arbutin [extracellular space] → Arbutin 6-phosphate [cytosol] + Pyruvate [cytosol]
   Genes: WP_026681530.1 and WP_026681623.1 and WP_026682373.1

7. Beta Alanine transport in via proton symport
   Beta-Alanine [extracellular space] + H+ [extracellular space] → Beta-Alanine [cytosol] + H+ [cytosol]
   Genes: WP_026682357.1

8. Calcium efflux  via ABC system, EC 3.6.3, 3.6.3.8
   ATP [cytosol] + Calcium [cytosol] + H2O [cytosol] → ADP [cytosol] + H+ [cytosol] + Phosphate [cytosol] + Calcium [extracellular space]
   Genes: WP_026680836.1

9. Cadmium transport out via ABC system, EC 3.6.3.46
   ATP [cytosol] + Cadmium [cytosol] + H2O [cytosol] → ADP [cytosol] + H+ [cytosol] + Phosphate [cytosol] + Cadmium [extracellular space]
   Genes: WP_026682593.1

10. Cadminum transport out via antiport
   Cadmium [cytosol] + H+ [extracellular space] + Potassium [extracellular space] → H+ [cytosol] + Potassium [cytosol] + Cadmium [extracellular space]
   Genes: WP_026680738.1

11. Oligo-cellulose (6) transport via ABC system
   ATP [cytosol] + H2O [cytosol] + Cellulose (n=6 repeating units) [extracellular space] → ADP [cytosol] + H+ [cytosol] + Phosphate [cytosol] + Cellulose (n=6 repeating units) [cytosol]

12. Cellobiose transport via PEP:Pyr PTS
   Phosphoenolpyruvate [cytosol] + Cellobiose [extracellular space] → Pyruvate [periplasm] + 6pgg c [cytosol]
   Genes: WP_026679749.1

13. Choline transport via ABC system
   ATP [cytosol] + H2O [cytosol] + Choline [extracellular space] → ADP [cytosol] + Choline [cytosol] + H+ [cytosol] + Phosphate [cytosol]
   Genes: (WP_026683166.1 and WP_034679968.1) or (WP_021292463.1 and WP_026679645.1 and WP_026679646.1 and WP_034678163.1)

14. Choline sulfate transport in via ABC system
   ATP [cytosol] + H2O [cytosol] + Choline sulfate [extracellular space] → ADP [cytosol] + H+ [cytosol] + Phosphate [cytosol] + Choline sulfate [cytosol]
   Genes: WP_021292463.1 and WP_026679645.1 and WP_026679646.1 and WP_034678163.1

15. Citrate transport in via Ni complex
   Citrate [extracellular space] + H+ [extracellular space] + Nickel [extracellular space] → Citrate [cytosol] + H+ [cytosol] + Nickel [cytosol]

16. Cobalt transport via ABC system
   ATP [cytosol] + H2O [cytosol] + Co2+ [extracellular space] → ADP [cytosol] + Co2+ [cytosol] + H+ [cytosol] + Phosphate [cytosol]
   Genes: WP_026680259.1 and WP_026680260.1 and WP_026680261.1

17. L-carnitine transport via ABC system
   ATP [cytosol] + H2O [cytosol] + L-Carnitine [extracellular space] → ADP [cytosol] + L-Carnitine [cytosol] + H+ [cytosol] + Phosphate [cytosol]
   Genes: (WP_026683166.1 and WP_034679968.1) or (WP_021292463.1 and WP_026679645.1 and WP_026679646.1 and WP_034678163.1)

18. Cytosine transport in via proton symport
   Cytosine [extracellular space] + H+ [extracellular space] → Cytosine [cytosol] + H+ [cytosol]
   Genes: WP_026682443.1 or WP_080668777.1

19. Copper export via ATPase, EC 3.6.3.4
   ATP [cytosol] + Cu2+ [cytosol] + H2O [cytosol] → ADP [cytosol] + H+ [cytosol] + Phosphate [cytosol] + Cu2+ [extracellular space]
   Genes: WP_026682717.1 or WP_026683056.1

20. Cytidine transport in via proton symport
   Cytidine [extracellular space] + H+ [extracellular space] → Cytidine [cytosol] + H+ [cytosol]
   Genes: WP_026679673.1 or WP_026682769.1

21. D-alanine transport via proton symport
   D-Alanine [extracellular space] + H+ [extracellular space] ⇌ D-Alanine [cytosol] + H+ [cytosol]
   Genes: WP_026682589.1 or WP_026682616.1

22. Dipeptide transport via ABC system  cgly
   ATP [cytosol] + H2O [cytosol] + Cys-Gly [extracellular space] → ADP [cytosol] + Cys-Gly [cytosol] + H+ [cytosol] + Phosphate [cytosol]
   Genes: WP_026682412.1 and WP_026682413.1 and WP_026682414.1 and WP_026682415.1

23. D-serine transport via proton symport
   H+ [extracellular space] + D-Serine [extracellular space] ⇌ H+ [cytosol] + D-Serine [cytosol]
   Genes: WP_026682589.1

24. Ethanolamine transport inout via proton symport
   Ethanolamine [extracellular space] + H+ [extracellular space] → Ethanolamine [cytosol] + H+ [cytosol]
   Genes: WP_026682936.1

25. Iron (II) transport via ABC system
   ATP [cytosol] + H2O [cytosol] + Fe2+ [extracellular space] → ADP [cytosol] + Fe2+ [cytosol] + H+ [cytosol] + Phosphate [cytosol]
   Genes: WP_026681272.1 or WP_026682250.1 or WP_026682251.1 or (WP_026682249.1 and WP_026682250.1) or (WP_026680298.1 and WP_026680299.1 and WP_026681560.1)

26. Iron  III  dicitrate transport via ABC system
   ATP [cytosol] + H2O [cytosol] + 2 Citrate [extracellular space] + Fe3+ [extracellular space] → ADP [cytosol] + 2 Citrate [cytosol] + Fe3+ [cytosol] + H+ [cytosol] + Phosphate [cytosol]
   Genes: WP_026680383.1 and WP_026680384.1 and WP_026680385.1

27. D-fructose transport via PEP:Pyr PTS
   Phosphoenolpyruvate [cytosol] + D-Fructose [extracellular space] → D-Fructose 1-phosphate [cytosol] + Pyruvate [cytosol]
   Genes: WP_026680430.1 or WP_026681969.1 or (WP_026681530.1 and WP_026681623.1 and WP_026681969.1)

28. Fumarate reversible transport via symport
   Fumarate [extracellular space] + H+ [extracellular space] ⇌ Fumarate [cytosol] + H+ [cytosol]
   Genes: WP_026680715.1

29. Galactitol transport via PEP:Pyr PTS
   Phosphoenolpyruvate [cytosol] + Galactitol [extracellular space] → Galactitol 1-phosphate [cytosol] + Pyruvate [cytosol]
   Genes: WP_026682499.1 and WP_026682501.1 and WP_051388426.1

30. D-glucosamine transport via PEP:Pyr PTS
   Phosphoenolpyruvate [cytosol] + D-Glucosamine [extracellular space] → D-Glucosamine 6-phosphate [cytosol] + Pyruvate [cytosol]
   Genes: WP_026679560.1 and WP_026681530.1 and WP_026681623.1

31. Gamma butyrobetaine transport in via ABC system
   ATP [cytosol] + H2O [cytosol] + Gamma-butyrobetaine [extracellular space] → ADP [cytosol] + Gamma-butyrobetaine [cytosol] + H+ [cytosol] + Phosphate [cytosol]
   Genes: WP_021292463.1 and WP_026679645.1 and WP_026679646.1 and WP_034678163.1

32. D gluconate transport via proton symport
   H+ [extracellular space] + D Gluconate [extracellular space] → H+ [cytosol] + D Gluconate [cytosol]

33. D-glucose transport via PEP:Pyr PTS
   Phosphoenolpyruvate [cytosol] + D-Glucose [extracellular space] → D-Glucose 6-phosphate [cytosol] + Pyruvate [cytosol]
   Genes: (WP_026679560.1 and WP_026679804.1) or (WP_026679560.1 and WP_026679804.1 and WP_026680095.1) or (WP_026679751.1 and WP_026681530.1 and WP_026681623.1)

34. L-glutamine transport via ABC system, EC 3.6.3.21
   ATP [cytosol] + H2O [cytosol] + L-Glutamine [extracellular space] → ADP [cytosol] + L-Glutamine [cytosol] + H+ [cytosol] + Phosphate [cytosol]
   Genes: (WP_026679965.1 and WP_026679966.1 and WP_051388250.1) or (WP_026679965.1 and WP_026682594.1 and WP_026683114.1)

35. L-glutamate transport via ABC system, EC 3.6.3.21
   ATP [cytosol] + H2O [cytosol] + L-Glutamate [extracellular space] → ADP [cytosol] + L-Glutamate [cytosol] + H+ [cytosol] + Phosphate [cytosol]
   Genes: WP_026679965.1 and WP_026681307.1

36. L glutamate transport via proton symport  reversible
   L-Glutamate [extracellular space] + H+ [extracellular space] ⇌ L-Glutamate [cytosol] + H+ [cytosol]
   Genes: WP_026679606.1 or WP_026682989.1

37. Na+/glutamate symport
   L-Glutamate [extracellular space] + Sodium [extracellular space] → L-Glutamate [cytosol] + Sodium [cytosol]
   Genes: WP_026679599.1 or WP_026682989.1

38. Glycerol 3 phosphate transport in via proton symport
   Glycerol 3-phosphate [extracellular space] + H+ [extracellular space] → Glycerol 3-phosphate [cytosol] + H+ [cytosol]
   Genes: WP_026680700.1

39. Glycine betaine transport via ABC system
   ATP [cytosol] + H2O [cytosol] + Glycine betaine [extracellular space] → ADP [cytosol] + Glycine betaine [cytosol] + H+ [cytosol] + Phosphate [cytosol]
   Genes: (WP_026683166.1 and WP_034679968.1) or (WP_026680583.1 and WP_026680584.1 and WP_026680585.1) or (WP_026680583.1 and WP_026680584.1 and WP_034678821.1) or (WP_021292463.1 and WP_026679645.1 and WP_026679646.1 and WP_034678163.1)

40. Glycine betaine transport via proton symport, reversible
   Glycine betaine [extracellular space] + H+ [extracellular space] ⇌ Glycine betaine [cytosol] + H+ [cytosol]
   Genes: WP_026680013.1 or WP_026680757.1

41. Sn-Glycerol 3-phosphate transport via ABC system, EC 3.6.3.20
   ATP [cytosol] + H2O [cytosol] + Glycerol 3-phosphate [extracellular space] → ADP [cytosol] + Glycerol 3-phosphate [cytosol] + H+ [cytosol] + Phosphate [cytosol]
   Genes: WP_026680395.1 and WP_026680397.1 and WP_026680566.1 and WP_051388275.1

42. Glycerol-3-phosphate : phosphate antiporter
   Phosphate [cytosol] + Glycerol 3-phosphate [extracellular space] → Glycerol 3-phosphate [cytosol] + Phosphate [extracellular space]
   Genes: WP_026680700.1

43. Glycerol transport via uniport (facilitated diffusion)
   Glycerol [extracellular space] → Glycerol [cytosol]
   Genes: WP_026680091.1

44. Hexadecanoate transport via proton symport
   H+ [periplasm] + Hexadecanoate (n-C16:0) [periplasm] → H+ [cytosol] + Hexadecanoate (n-C16:0) [cytosol]
   Genes: WP_026681788.1

45. Hexanesulfonate transport via ABC system
   ATP [cytosol] + H2O [cytosol] + Hexanesulfonate [extracellular space] → ADP [cytosol] + H+ [cytosol] + Phosphate [cytosol] + Hexanesulfonate [cytosol]

46. Mercury transport
   Hg2+ [extracellular space] ⇌ Hg2+ [cytosol]
   Genes: WP_026682716.1

47. L histidine reversible transport via proton symport
   H+ [extracellular space] + L-Histidine [extracellular space] ⇌ H+ [cytosol] + L-Histidine [cytosol]
   Genes: WP_026682357.1

48. Hydroquinone transport inout via proton symport
   H+ [extracellular space] + Hydroquinone [extracellular space] ⇌ H+ [cytosol] + Hydroquinone [cytosol]

49. L isoleucine reversible transport via proton symport
   H+ [extracellular space] + L-Isoleucine [extracellular space] ⇌ H+ [cytosol] + L-Isoleucine [cytosol]
   Genes: WP_026680318.1

50. Potassium transport via uniport (facilitated diffusion)
   Potassium [extracellular space] → Potassium [cytosol]
   Genes: WP_026681521.1

51. Lactose transport via ABC system (import)
   ATP [cytosol] + H2O [cytosol] + Lactose [extracellular space] → ADP [cytosol] + H+ [cytosol] + Lactose [cytosol] + Phosphate [cytosol]
   Genes: WP_026679627.1 and WP_026679629.1 and WP_026681890.1

52. L leucine reversible transport via proton symport
   H+ [extracellular space] + L-Leucine [extracellular space] ⇌ H+ [cytosol] + L-Leucine [cytosol]
   Genes: WP_026680318.1

53. D malate transport in via proton symport
   H+ [extracellular space] + D-Malate [extracellular space] → H+ [cytosol] + D-Malate [cytosol]

54. Malate HNa lactate antiporter
   L-Lactate [cytosol] + Sodium [cytosol] + 2 H+ [extracellular space] + L-Malate [extracellular space] → 2 H+ [cytosol] + L-Malate [cytosol] + L-Lactate [extracellular space] + Sodium [extracellular space]
   Genes: WP_026681679.1

55. L malate reversible transport via proton symport
   H+ [extracellular space] + L-Malate [extracellular space] ⇌ H+ [cytosol] + L-Malate [cytosol]
   Genes: WP_026680715.1

56. Maltose transport via ABC system, EC 3.6.3.19
   ATP [cytosol] + H2O [cytosol] + Maltose [extracellular space] → ADP [cytosol] + H+ [cytosol] + Maltose [cytosol] + Phosphate [cytosol]
   Genes: WP_026680395.1 and WP_026680397.1 and WP_026680566.1 and WP_051388275.1

57. MALTHPabc
   ATP [cytosol] + H2O [cytosol] + Maltoheptaose [extracellular space] → ADP [cytosol] + H+ [cytosol] + Maltoheptaose [cytosol] + Phosphate [cytosol]

58. D-mannose transport via PEP:Pyr PTS
   Phosphoenolpyruvate [cytosol] + D-Mannose [extracellular space] → D-Mannose 6-phosphate [cytosol] + Pyruvate [cytosol]
   Genes: WP_034679138.1 or (WP_026681530.1 and WP_026681623.1 and WP_026682571.1)

59. L-methionine transport via ABC system
   ATP [cytosol] + H2O [cytosol] + L-Methionine [extracellular space] → ADP [cytosol] + H+ [cytosol] + L-Methionine [cytosol] + Phosphate [cytosol]
   Genes: (WP_026679918.1 and WP_026679919.1 and WP_026679920.1) or (WP_026681595.1 and WP_026681596.1 and WP_026681597.1)

60. L methionine S oxide transport via ABC system
   ATP [cytosol] + H2O [cytosol] + L Methionine S oxide [extracellular space] → ADP [cytosol] + H+ [cytosol] + Phosphate [cytosol] + L Methionine S oxide [cytosol]
   Genes: WP_026681595.1 and WP_026681596.1 and WP_026681597.1

61. Magnesium transport in/out via permease (no H+)
   Magnesium [extracellular space] → Magnesium [cytosol]
   Genes: WP_026680665.1

62. Manganese transport via ABC system, EC 3.6.3.35
   ATP [cytosol] + H2O [cytosol] + Mn2+ [extracellular space] → ADP [cytosol] + H+ [cytosol] + Mn2+ [cytosol] + Phosphate [cytosol]
   Genes: WP_026682105.1 or (WP_026681607.1 and WP_026681608.1) or (WP_026681863.1 and WP_026681864.1 and WP_026681865.1 and WP_026681866.1)

63. Molybdate transport via ABC system, EC 3.6.3.29
   ATP [cytosol] + H2O [cytosol] + Molybdate [extracellular space] → ADP [cytosol] + H+ [cytosol] + Molybdate [cytosol] + Phosphate [cytosol]
   Genes: WP_026680550.1 and WP_026682332.1 and WP_026682333.1

64. Sodium proton antiporter (H:NA is 2)
   Sodium [cytosol] + 2 H+ [extracellular space] → 2 H+ [cytosol] + Sodium [extracellular space]
   Genes: WP_026682600.1

65. Ammonia ireversible transport (periplasm)
   H+ [periplasm] + Ammonium [periplasm] → H+ [cytosol] + Ammonium [cytosol]
   Genes: WP_026680653.1

66. Nitrite transport out via proton antiport
   Nitrite [cytosol] + H+ [extracellular space] → H+ [cytosol] + Nitrite [extracellular space]
   Genes: WP_026682337.1

67. O-antigen unit (O5) translocase
   H+ [periplasm] + Undecaprenyl diphosphate galactose-rhamnose-mannose-abequose-acetyl [cytosol] → H+ [cytosol] + Undecaprenyl diphosphate galactose-rhamnose-mannose-abequose-acetyl [periplasm]

68. O-antigen unit (O5) translocase
   Undecaprenyl diphosphate galactose-rhamnose-mannose-abequose-acetyl [periplasm] → Undecaprenyl diphosphate galactose-rhamnose-mannose-abequose-acetyl [extracellular space]

69. Octadecanoate transport via proton symport
   H+ [periplasm] + Octadecanoate (n-C18:0) [periplasm] → H+ [cytosol] + Octadecanoate (n-C18:0) [cytosol]

70. L phenylalanine reversible transport via proton symport
   H+ [extracellular space] + L-Phenylalanine [extracellular space] ⇌ H+ [cytosol] + L-Phenylalanine [cytosol]
   Genes: WP_026682357.1

71. Phosphate transport via ABC system, EC 3.6.3.27
   ATP [cytosol] + H2O [cytosol] + Phosphate [extracellular space] → ADP [cytosol] + H+ [cytosol] + 2 Phosphate [cytosol]
   Genes: WP_026680436.1 and WP_026680437.1 and WP_026680438.1 and WP_026680439.1

72. Phosphate transport in/out via three Na+ symporter
   3 Sodium [extracellular space] + Phosphate [extracellular space] → 3 Sodium [cytosol] + Phosphate [cytosol]
   Genes: WP_026681162.1

73. L-proline transport via ABC system
   ATP [cytosol] + H2O [cytosol] + L-Proline [extracellular space] → ADP [cytosol] + H+ [cytosol] + Phosphate [cytosol] + L-Proline [cytosol]
   Genes: (WP_026683166.1 and WP_034679968.1) or (WP_026680583.1 and WP_026680584.1 and WP_026680585.1)

74. Riboflavin transport in via proton symport
   H+ [extracellular space] + Riboflavin [extracellular space] → H+ [cytosol] + Riboflavin [cytosol]
   Genes: WP_026681516.1

75. Salicin transport via PEP:Pyr PTS
   Phosphoenolpyruvate [cytosol] + Salicin [extracellular space] → Pyruvate [cytosol] + Salicin 6-phosphate [cytosol]
   Genes: WP_026681530.1 and WP_026681623.1 and WP_026682373.1

76. Sulfate transport in via proton symport
   H+ [extracellular space] + Sulfate [extracellular space] → H+ [cytosol] + Sulfate [cytosol]
   Genes: WP_026682938.1

77. Spermidine transport in via proton symport
   H+ [periplasm] + Spermidine [periplasm] → H+ [cytosol] + Spermidine [cytosol]

78. Sulfur diffusion
   Sulfur [extracellular space] ⇌ Sulfur [cytosol]
   Genes: none (spontaneous)

79. Tartrate/succinate antiporter
   Succinate [cytosol] + L-tartrate [extracellular space] ⇌ L-tartrate [cytosol] + Succinate [extracellular space]

80. Thymidine transport in via proton symport
   H+ [extracellular space] + Thymidine [extracellular space] → H+ [cytosol] + Thymidine [cytosol]
   Genes: WP_026679673.1 or WP_026682769.1

81. L tryptophan reversible transport via proton symport
   H+ [extracellular space] + L-Tryptophan [extracellular space] ⇌ H+ [cytosol] + L-Tryptophan [cytosol]
   Genes: WP_026680588.1 or WP_026682357.1

82. L tyrosine reversible transport via proton symport
   H+ [extracellular space] + L-Tyrosine [extracellular space] ⇌ H+ [cytosol] + L-Tyrosine [cytosol]
   Genes: WP_026682357.1

83. Uracil transport in via proton symport
   H+ [extracellular space] + Uracil [extracellular space] → H+ [cytosol] + Uracil [cytosol]
   Genes: WP_026679624.1

84. Urate permease
   H+ [extracellular space] + Urate [extracellular space] ⇌ H+ [cytosol] + Urate [cytosol]
   Genes: WP_026682700.1

85. L valine reversible transport via proton symport
   H+ [extracellular space] + L-Valine [extracellular space] ⇌ H+ [cytosol] + L-Valine [cytosol]
   Genes: WP_026680318.1

86. Xanthine transport in via proton symport
   H+ [extracellular space] + Xanthine [extracellular space] → H+ [cytosol] + Xanthine [cytosol]
   Genes: WP_026682700.1

87. Zinc transport out via antiport
   Zinc [cytosol] + H+ [extracellular space] + Potassium [extracellular space] → H+ [cytosol] + Potassium [cytosol] + Zinc [extracellular space]
   Genes: WP_026680738.1

88. Zinc transport via ABC system, EC 3.6.3.5
   ATP [cytosol] + H2O [cytosol] + Zinc [extracellular space] → ADP [cytosol] + H+ [cytosol] + Phosphate [cytosol] + Zinc [cytosol]
   Genes: WP_026682105.1 or (WP_026681607.1 and WP_026681608.1)

Genes: WP_026682769.1, WP_026682357.1, WP_026681530.1, WP_026681623.1, WP_026682373.1, WP_026680836.1, WP_026682593.1, WP_026680738.1, WP_026679749.1, WP_026683166.1, WP_034679968.1, WP_021292463.1, WP_026679645.1, WP_026679646.1, WP_034678163.1, WP_026680259.1, WP_026680260.1, WP_026680261.1, WP_026682443.1, WP_080668777.1, WP_026682717.1, WP_026683056.1, WP_026679673.1, WP_026682589.1, WP_026682616.1, WP_026682412.1, WP_026682413.1, WP_026682414.1, WP_026682415.1, WP_026682936.1, WP_026681272.1, WP_026682250.1, WP_026682251.1, WP_026682249.1, WP_026680298.1, WP_026680299.1, WP_026681560.1, WP_026680383.1, WP_026680384.1, WP_026680385.1, WP_026680430.1, WP_026681969.1, WP_026680715.1, WP_026682499.1, WP_026682501.1, WP_051388426.1, WP_026679560.1, WP_026679804.1, WP_026680095.1, WP_026679751.1, WP_026679965.1, WP_026679966.1, WP_051388250.1, WP_026682594.1, WP_026683114.1, WP_026681307.1, WP_026679606.1, WP_026682989.1, WP_026679599.1, WP_026680700.1, WP_026680583.1, WP_026680584.1, WP_026680585.1, WP_034678821.1, WP_026680013.1, WP_026680757.1, WP_026680395.1, WP_026680397.1, WP_026680566.1, WP_051388275.1, WP_026680091.1, WP_026681788.1, WP_026682716.1, WP_026680318.1, WP_026681521.1, WP_026679627.1, WP_026679629.1, WP_026681890.1, WP_026681679.1, WP_034679138.1, WP_026682571.1, WP_026679918.1, WP_026679919.1, WP_026679920.1, WP_026681595.1, WP_026681596.1, WP_026681597.1, WP_026680665.1, WP_026682105.1, WP_026681607.1, WP_026681608.1, WP_026681863.1, WP_026681864.1, WP_026681865.1, WP_026681866.1, WP_026680550.1, WP_026682332.1, WP_026682333.1, WP_026682600.1, WP_026680653.1, WP_026682337.1, WP_026680436.1, WP_026680437.1, WP_026680438.1, WP_026680439.1, WP_026681162.1, WP_026681516.1, WP_026682938.1, WP_026680588.1, WP_026679624.1, WP_026682700.1

Subsystem: Transport